SRR9275217.asm1 (Gibbons-Lab/2021_microbiome_course_data): ATP-driven transport
Organism: an organism or community that the file does not name
12 reactions and 15 genes.
The model file names no subsystems; reactions are grouped by the subsystem or pathway that their identifiers have in BiGG, VMH, KEGG or MetaCyc, so a group may be only a fragment of its pathway.

reaction | equation | compartment | EC | gene rule | PMID
ARGabc: L-arginine transport via ABC system | L-Arginine [extracellular space] + ATP [cytosol] + H2O [cytosol] -> ADP [cytosol] + L-Arginine [cytosol] + H+ [cytosol] + Phosphate [cytosol] | several | 3.6.3.21 | k141_149_52 or k141_314_3 or k141_352_48 or k141_460_24 or (k141_314_4 and k141_352_48) or (k141_314_4 and k141_352_48 and k141_352_49) | -
ASNabc: L-asparagine transport via ABC system | L-Asparagine [extracellular space] + ATP [cytosol] + H2O [cytosol] -> ADP [cytosol] + L-Asparagine [cytosol] + H+ [cytosol] + Phosphate [cytosol] | several | - | k141_149_52 or k141_314_3 or k141_352_48 or k141_460_24 | -
GLYabc: Glycine transport via ABC system | ATP [cytosol] + Glycine [extracellular space] + H2O [cytosol] -> ADP [cytosol] + Glycine [cytosol] + H+ [cytosol] + Phosphate [cytosol] | several | - | k141_149_52 or k141_314_3 or k141_352_48 or k141_460_24 | -
LYSabc: L-lysine transport via ABC system | ATP [cytosol] + H2O [cytosol] + L-Lysine [extracellular space] -> ADP [cytosol] + H+ [cytosol] + L-Lysine [cytosol] + Phosphate [cytosol] | several | 3.6.3.21 | k141_149_49 or k141_149_52 or k141_314_3 or k141_352_48 or k141_460_24 | -
NAabc | ATP [cytosol] + H2O [cytosol] + Sodium [extracellular space] -> ADP [cytosol] + H+ [cytosol] + Sodium [cytosol] + Phosphate [cytosol] | several | - | k141_215_94 or k141_409_54 | -
NO3abc | ATP [cytosol] + H2O [cytosol] + Nitrate [extracellular space] -> ADP [cytosol] + H+ [cytosol] + Nitrate [cytosol] + Phosphate [cytosol] | several | - | k141_149_25 | -
PHEabc | ATP [cytosol] + H2O [cytosol] + L-Phenylalanine [extracellular space] -> ADP [cytosol] + H+ [cytosol] + L-Phenylalanine [cytosol] + Phosphate [cytosol] | several | - | k141_149_52 or k141_314_3 or k141_352_48 or k141_460_24 | -
RAFFabc: Raffinose transport via ABC system (import) | ATP [cytosol] + H2O [cytosol] + Raffinose [extracellular space] -> ADP [cytosol] + H+ [cytosol] + Phosphate [cytosol] + Raffinose [cytosol] | several | - | k141_215_132 | -
SERabc: L-serine transport via ABC system | ATP [cytosol] + H2O [cytosol] + L-Serine [extracellular space] -> ADP [cytosol] + H+ [cytosol] + Phosphate [cytosol] + L-Serine [cytosol] | several | - | k141_149_52 or k141_314_3 or k141_352_48 or k141_460_24 | -
THRabc: L-threonine transport via ABC system | ATP [cytosol] + H2O [cytosol] + L-Threonine [extracellular space] -> ADP [cytosol] + H+ [cytosol] + Phosphate [cytosol] + L-Threonine [cytosol] | several | - | k141_149_52 or k141_314_3 or k141_352_48 or k141_460_24 or (k141_215_45 and k141_215_46 and k141_215_47 and k141_215_48) | -
TRPabc | ATP [cytosol] + H2O [cytosol] + L-Tryptophan [extracellular space] -> ADP [cytosol] + H+ [cytosol] + Phosphate [cytosol] + L-Tryptophan [cytosol] | several | - | k141_149_52 or k141_314_3 or k141_352_48 or k141_460_24 | -
TYRabc | ATP [cytosol] + H2O [cytosol] + L-Tyrosine [extracellular space] -> ADP [cytosol] + H+ [cytosol] + Phosphate [cytosol] + L-Tyrosine [cytosol] | several | - | k141_149_52 or k141_314_3 or k141_352_48 or k141_460_24 | -

Genes: k141_149_52, k141_314_3, k141_352_48, k141_460_24, k141_314_4, k141_352_49, k141_149_49, k141_215_94, k141_409_54, k141_149_25, k141_215_132, k141_215_45, k141_215_46, k141_215_47, k141_215_48